Miscellaneous in Escherichia coli 93 0055
Subsystem of AGORA2 Escherichia coli 93 0055, a genome-scale metabolic model of Escherichia coli 93 0055, version 2.01. It holds 16 reactions and 31 genes.

- ADP + beta-L-Aldose 1-phosphate <=> ADP-aldose + hydrogenphosphate in the cytosol. ADP:alpha-D-aldose-1-phosphate adenylyltransferase, encoded by WP_001090366.1.
- Amide + Water <=> R total + Ammonium in the cytosol. Amide hydrolase, encoded by BE32_RS02875 or WP_001301638.1.
- 2,3-bisphosphonato-D-glycerate(5-) + ATP + proton <=> ADP + Cyclic 2,3-bisphospho-D-glycerate + hydrogenphosphate in the cytosol. cyclic 2,3-diphosphoglycerate synthase, encoded by WP_001219242.1 or BE32_RS09120.
- L-arginine + Glyceraldehyde 3-phosphate <=> proton + L-N2-(2-Carboxyethyl)arginine + hydrogenphosphate in the cytosol. D-Glyceraldehyde 3-phosphate phosphatase, encoded by WP_000357265.1 or BE32_RS06870.
- Carbon dioxide + Water <=> proton + Bicarbonate in the cytosol. Carboxylic Acid Dissociation (EC 4.2.1.1), encoded by (BE32_RS23375 or WP_000658652.1 or BE32_RS24630) or WP_000651595.1. MetaNetX MNXR2856.
- Peptidylproline-(Omega=0) <=> Peptidylproline-(Omega=180) in the cytosol. Peptidylproline Cis-Trans-Isomerase (EC 5.2.1.8), encoded by WP_000861334.1. Rhea 16240; KEGG R04273.
- N-Substituted-Aminoacyl-tRNA + Water => N-Substituted-Amino-Acid + tRNA in the cytosol. Aminoacyl-tRNA Aminoacylhydrolase (EC 3.1.1.29), encoded by BE32_RS03555. Rhea 54451; KEGG R04238.
- Peptide-2-[3-Carboxy-3-(Methylammonio)Propyl]-L-Histidine + S-Adenosyl-L-homocysteine + proton <=> Peptide-2-(3-Carboxy-3-Aminopropyl)-L-Histidine + S-Adenosyl-L-methionine in the cytosol. S-Adenosyl-L-Methionine:2- (3-Carboxy-3-Aminopropyl)-L-Histidine Methyltransferase (EC 2.1.1.98), encoded by WP_000068725.1 or BE32_RS19365 or WP_000838077.1. Rhea 36422; KEGG R04481.
- 2-Hydroxymethylnaphthalene + Nicotinamide adenine dinucleotide <=> 2-Naphthaldehyde + proton + Nicotinamide adenine dinucleotide - reduced in the cytosol. alcohol:NAD+ oxidoreductase, encoded by BE32_RS15305 or BE32_RS04870 or BE32_RS01350 or BE32_RS23435 or BE32_RS16145.
- 1-Hydroxymethylnaphthalene + Nicotinamide adenine dinucleotide <=> 1-Naphthaldehyde + proton + Nicotinamide adenine dinucleotide - reduced in the cytosol. alcohol:NAD+ oxidoreductase, encoded by BE32_RS01350 or BE32_RS23435 or BE32_RS16145 or BE32_RS04870 or BE32_RS15305.
- Water + Phosphate monoester <=> proton + alcohol + hydrogenphosphate in the cytosol. Orthophosphoric-monoester phosphohydrolase (alkaline optimum), encoded by WP_000985542.1 or WP_000114286.1.
- Nicotinamide adenine dinucleotide + Peptide diphthamide <=> proton + Nicotinamide + Peptide N-(ADP-D-ribosyl)diphthamide in the cytosol. NAD+:peptide-diphthamide N-(ADP-D-ribosyl)transferase, encoded by BE32_RS00845 or WP_000477811.1.
- Primary alcohol + Nicotinamide adenine dinucleotide <=> Aldehyde + proton + Nicotinamide adenine dinucleotide - reduced in the cytosol. primary_alcohol:NAD+ oxidoreductase, encoded by BE32_RS01350 or BE32_RS23435 or BE32_RS16145 or BE32_RS04870 or BE32_RS15305.
- [Acetyl-CoA carboxylase] phosphate + Water <=> [Acetyl-CoA carboxylase] + proton + hydrogenphosphate in the cytosol. [Acetyl-CoA carboxylase] phosphate phosphohydrolase, encoded by WP_000057871.1 or WP_000482901.1.
- Hydrogen peroxide + methanol => formaldehyde + 2 Water in the cytosol. Peroxidase (Multiple Substrates) (EC 1.11.1.21, 1.11.1.6, 1.11.1.7), encoded by (BE32_RS02940 or BE32_RS19285 or WP_000488340.1 or BE32_RS14300) or (BE32_RS19285 or BE32_RS02940). Rhea 30694; KEGG R00602; MetaNetX MNXR103159.
- Secondary alcohol + Nicotinamide adenine dinucleotide <=> proton + Ketone + Nicotinamide adenine dinucleotide - reduced in the cytosol. Secondary_alcohol:NAD+ oxidoreductase, encoded by BE32_RS23435 or BE32_RS01350 or BE32_RS16145 or BE32_RS04870 or BE32_RS15305.